AGORA2 Mycobacterium abscessus 5S 0708: Fatty acid oxidation
Organism: Mycobacterium abscessus 5S 0708
9 reactions and 24 genes.
Reactions are grouped by the subsystem they have in other AGORA2 strains.

1. acetyl-CoA C-acyltransferase (butanoyl-CoA) (r), EC 2.3.1.16
   Acetyl-CoA + Butanoyl-CoA ⇌ 3-Oxohexanoyl-CoA + CoA  (cytoplasm)
   Genes: HJ89_RS22900 or HJ89_RS12300 or HJ89_RS21030 or HJ89_RS19440 or HJ89_RS21855 or HJ89_RS24920 or HJ89_RS22335 or HJ89_RS07310 or HJ89_RS24015 or HJ89_RS13990 or HJ89_RS22970 or HJ89_RS12300 or HJ89_RS21030 or HJ89_RS21855 or HJ89_RS10515 or HJ89_RS22335 or HJ89_RS07310 or HJ89_RS0125485 or HJ89_RS13990 or HJ89_RS24015

2. acetyl-CoA C-acyltransferase (hexanoyl-CoA) (r), EC 2.3.1.16
   Acetyl-CoA + Hexanoyl-CoA (n-C6:0CoA) ⇌ 3-Oxooctanoyl-CoA + CoA  (cytoplasm)
   Genes: HJ89_RS22900 or HJ89_RS21855 or HJ89_RS24920 or HJ89_RS22335 or HJ89_RS07310 or HJ89_RS24015 or HJ89_RS13990 or HJ89_RS22970 or HJ89_RS12300 or HJ89_RS21030 or HJ89_RS19440

3. acetyl-CoA C-acyltransferase (octanoyl-CoA) (r), EC 2.3.1.16
   Acetyl-CoA + Octanoyl-CoA (n-C8:0CoA) ⇌ 3-Oxodecanoyl-CoA + CoA  (cytoplasm)
   Genes: HJ89_RS22900 or HJ89_RS24920 or HJ89_RS21855 or HJ89_RS22335 or HJ89_RS07310 or HJ89_RS22970 or HJ89_RS13990 or HJ89_RS24015 or HJ89_RS12300 or HJ89_RS21030 or HJ89_RS19440

4. acetyl-CoA C-acyltransferase (decanoyl-CoA) (r), EC 2.3.1.16
   Acetyl-CoA + Decanoyl-CoA (n-C10:0CoA) ⇌ 3-Oxododecanoyl-CoA + CoA  (cytoplasm)
   Genes: HJ89_RS22900 or HJ89_RS22335 or HJ89_RS24920 or HJ89_RS21855 or HJ89_RS22970 or HJ89_RS24015 or HJ89_RS13990 or HJ89_RS07310 or HJ89_RS12300 or HJ89_RS19440 or HJ89_RS21030

5. acetyl-CoA C-acyltransferase (dodecanoyl-CoA) (r), EC 2.3.1.16
   Acetyl-CoA + Dodecanoyl-CoA (n-C12:0CoA) ⇌ 3-Oxotetradecanoyl-CoA + CoA  (cytoplasm)
   Genes: HJ89_RS22900 or HJ89_RS21030 or HJ89_RS19440 or HJ89_RS12300 or HJ89_RS07310 or HJ89_RS22970 or HJ89_RS13990 or HJ89_RS24015 or HJ89_RS24920 or HJ89_RS21855 or HJ89_RS22335

6. acetyl-CoA C-acyltransferase (tetradecanoyl-CoA) (r), EC 2.3.1.16
   Acetyl-CoA + Tetradecanoyl-CoA (n-C14:0CoA) ⇌ 3-oxopalmitoyl-CoA(4-) + CoA  (cytoplasm)
   Genes: HJ89_RS22900 or HJ89_RS22335 or HJ89_RS24920 or HJ89_RS21855 or HJ89_RS22970 or HJ89_RS24015 or HJ89_RS13990 or HJ89_RS07310 or HJ89_RS12300 or HJ89_RS19440 or HJ89_RS21030

7. Acetyl Coenzyme A Carboxylase, EC 6.4.1.2
   Acetyl-CoA + ATP + Bicarbonate → ADP + H+ + Malonyl-CoA + phosphate  (cytoplasm)
   Genes: HJ89_RS11810

8. Malonyl Coenzyme A-Acp Transacylase, EC 2.3.1.85
   acyl carrier protein + Malonyl-CoA ⇌ CoA + Malonyl-[acyl-carrier protein]  (cytoplasm)
   Genes: HJ89_RS18540 or HJ89_RS17930 or HJ89_RS18395 or HJ89_RS19365

9. Acetyl Coenzyme A Acp Transacylase, EC 2.3.1.38
   acyl carrier protein + Acetyl-CoA ⇌ Acetyl-ACP + CoA  (cytoplasm)
   Genes: (HJ89_RS18560 or HJ89_RS19375 or HJ89_RS18570 or HJ89_RS06515) and (HJ89_RS18155 or HJ89_RS15155)